One subsystem of 1870984.4 (emmamglass/ProbioticsAndWomensHealth), a genome-scale metabolic model of Anaerococcus mediterraneensis: 11 reactions and 14 genes.
The model file names no subsystems; reactions are grouped by the subsystem or pathway that their identifiers have in BiGG, VMH, KEGG or MetaCyc, so a group may be only a fragment of its pathway.
The model names genes by KEGG entries, such as anr:Ana3638_18280. These are probably homologs, not this organism's own genes.

1. cardiolipin synthase, EC 2.7.8.-
   2 Phosphatidylglycerol <-> Glycerol + Cardiolipin  (cytosol)
   Genes: anr:Ana3638_18280 or apr:Apre_0429

2. Glycerophosphodiester phosphodiesterase (Glycerophosphoethanolamine), EC 3.1.4.2, 3.1.4.46
   Glycerophosphoethanolamine + H2O -> Aminoethanol + H+ + Glycerol-3-phosphate  (cytosol)
   Genes: apr:Apre_0060 or rup:DTQ70_21015

3. CDPdiacylglycerol:sn-glycerol-3-phosphate 3-phosphatidyltransferase, EC 2.7.8.5
   Glycerol-3-phosphate + CDP-diacylglycerol <-> CMP + Phosphatidylglycerophosphate + H+  (cytosol)
   Genes: apr:Apre_0617

4. RXN-6841, EC 1.1.5.3, 1.1.99.5
   FAD + Glycerol-3-phosphate <-> FADH2 + Glycerone-phosphate  (cytosol)
   Genes: apr:Apre_0293 or apr:Apre_1490 or pmic:NW74_03585

5. 1.1.1.8-RXN, EC 1.1.1.94
   NAD + Glycerol-3-phosphate <-> NADH + H+ + Glycerone-phosphate  (cytosol)
   Genes: apr:Apre_0918

6. Glycerol-3-Phosphate Dehydrogenase (Nad(P)+)-(Nadp), EC 1.1.1.94
   NADP + Glycerol-3-phosphate <-> NADPH + H+ + Glycerone-phosphate  (cytosol)
   Genes: apr:Apre_0918

7. Phosphatidylethanolamine phosphatidohydrolase, EC 3.1.4.4
   Phosphatidylethanolamine + H2O <-> H+ + Aminoethanol + 1,2-diacyl-sn-glycerol 3-phosphate  (cytosol)
   Genes: dwd:DSCW_55880

8. CTP:phosphatidate cytidyltransferase, EC 2.7.7.41
   CTP + 1,2-diacyl-sn-glycerol 3-phosphate <-> CDP-diacylglycerol + PPi  (cytosol)
   Genes: apr:Apre_0595

9. Phosphatidylcholine phosphatidohydrolase, EC 3.1.4.4
   Lecithin + H2O <-> H+ + Choline + 1,2-diacyl-sn-glycerol 3-phosphate  (cytosol)
   Genes: dwd:DSCW_55880

10. Sn-Glycero-3-Phosphocholine Glycerophosphohydrolase, EC 3.1.4.2, 3.1.4.46
   Glycerophosphocholine + H2O -> Choline + H+ + Glycerol-3-phosphate  (cytosol)
   Genes: apr:Apre_0060 or rup:DTQ70_21015

11. Phsophatidyl-L-serine carboxy-lyase, EC 4.1.1.65
   ps_BS + H+ <-> CO2 + Phosphatidylethanolamine  (cytosol)
   Genes: tth:TT_C0815 or lbl:LBL_1850 or lwl:FHG68_12300

Subsystem: Glycerophospholipid metabolism